A KEGG organism pathway
Organism: Pseudomonas sp. ML2-2023-6 (Prokaryotes > Bacteria > other Gammaproteobacteria > Pseudomonas)
Genes are placed on KEGG's reference pathway by orthology. The organism may not use every step.
Only part of this genome's gene assignments is listed here.

Reactions
sn-Glycerol 3-phosphate => 1-Acyl-sn-glycerol 3-phosphate. sn-Glycerol 3-phosphate + Acyl-CoA <=> 1-Acyl-sn-glycerol 3-phosphate + CoA (R00851, EC 2.3.1.15). Catalysed by glycerol-3-phosphate O-acyltransferase: plsB (V6L79_22485).
1-Acyl-sn-glycerol 3-phosphate => Phosphatidate. Phosphatidate + CoA <=> 1-Acyl-sn-glycerol 3-phosphate + Acyl-CoA (R02241, EC 2.3.1.51). Catalysed by 1-acyl-sn-glycerol-3-phosphate acyltransferase: V6L79_03160.
Glycerol => sn-Glycerol 3-phosphate. ATP + Glycerol <=> ADP + sn-Glycerol 3-phosphate (R00847, EC 2.7.1.30). Catalysed by glycerol kinase: glpK (V6L79_08245).
Acyl phosphate + sn-Glycerol 3-phosphate => 1-Acyl-sn-glycerol 3-phosphate. Acyl phosphate + sn-Glycerol 3-phosphate <=> 1-Acyl-sn-glycerol 3-phosphate + Orthophosphate (R12241, EC 2.3.1.275). Catalysed by acyl phosphate:glycerol-3-phosphate acyltransferase: plsY (V6L79_05235).
1,2-Diacyl-sn-glycerol => Phosphatidate. ATP + 1,2-Diacyl-sn-glycerol <=> ADP + Phosphatidate (R02240, EC 2.7.1.107). Catalysed by diacylglycerol kinase (ATP): V6L79_08670.
Acyl-[acyl-carrier protein] => Acyl phosphate. Acyl-[acyl-carrier protein] + Orthophosphate <=> Acyl phosphate + Acyl-carrier protein (R12240, EC 2.3.1.274). Catalysed by phosphate acyltransferase: plsX (V6L79_09595).

The pathway described above: Glycerolipid metabolism - Pseudomonas sp. ML2-2023-6
KEGG pathway psmz00561
Class: Metabolism > Lipid metabolism
